Lachnobacterium_bovis_NK4B19_[LacbovNK4B19_FD]-draft (thh32/MiMiC2): oleate biosynthesis IV (anaerobic)
Organism: Lachnobacterium bovis NK4B19
30 reactions and 3 genes.

reaction | equation | compartment | EC | gene rule | PMID
(3R)-3-Hydroxypalmitoyl-[acyl-carrier-protein]:NADP+ oxidoreductase | NADP + R-3-hydroxypalmitoyl-acyl-carrierprotein- <-> H+ + NADPH + 3-oxohexadecanoyl-acp | cytosol | 1.1.1.100 | scaffold00025_18682_19395 | -
(3R)-3-Hydroxyhexanoyl-[acyl-carrier-protein]:NADP+ oxidoreductase | NADP + D-3-Hydroxyhexanoyl-[acp] <-> H+ + NADPH + 3-Oxohexanoyl-[acp] | cytosol | 1.1.1.100 | scaffold00025_18682_19395 | -
(3R)-3-Hydroxybutanoyl-[acyl-carrier protein]:NADP+ oxidoreductase | NADP + (R)-3-Hydroxybutanoyl-[acyl-carrier protein] <-> H+ + NADPH + Acetoacetyl-ACP | cytosol | 1.1.1.100 | scaffold00025_18682_19395 | -
(3R)-3-Hydroxydodecanoyl-[acyl-carrier-protein]:NADP+ oxidoreductase | NADP + D-3-Hydroxydodecanoyl-[acp] <-> H+ + NADPH + 3-oxododecanoyl-acp | cytosol | 1.1.1.100 | scaffold00025_18682_19395 | -
(3R)-3-Hydroxyoctanoyl-[acyl-carrier-protein]:NADP+ oxidoreductase | NADP + (R)-3-Hydroxyoctanoyl-[acyl-carrier protein] <-> H+ + NADPH + 3-oxooctanoyl-acp | cytosol | 1.1.1.100 | scaffold00025_18682_19395 | -
(3R)-3-Hydroxytetradecanoyl-[acyl-carrier-protein]:NADP+ oxidoreductase | NADP + HMA <-> H+ + NADPH + 3-oxotetradecanoyl-acp | cytosol | 1.1.1.100 | scaffold00025_18682_19395 | -
Octanoyl-[acyl-carrier protein]:malonyl-[acyl-carrier-protein] C-acyltransferase (decarboxylating) | H+ + Octanoyl-ACP + Malonyl-acyl-carrierprotein- -> CO2 + 3-oxodecanoyl-acp + ACP | cytosol | 2.3.1.179, 2.3.1.41 | scaffold00025_19443_20684 or scaffold00025_14678_15601 | -
(3R)-3-Hydroxydecanoyl-[acyl-carrier-protein]:NADP+ oxidoreductase | H+ + NADPH + 3-oxodecanoyl-acp -> NADP + (R)-3-Hydroxydecanoyl-[acyl-carrier protein] | cytosol | 1.1.1.100 | scaffold00025_18682_19395 | -
Tetradecanoyl-[acyl-carrier protein]:malonyl-[acyl-carrier-protein] C-acyltransferase (decarboxylating) | H+ + Malonyl-acyl-carrierprotein- + Myristoyl-ACP -> CO2 + 3-oxohexadecanoyl-acp + ACP | cytosol | 2.3.1.179, 2.3.1.41 | scaffold00025_19443_20684 or scaffold00025_14678_15601 | -
dodecanoyl-[acyl-carrier-protein]:malonyl-[acyl-carrier-protein] C-acyltransferase (decarboxylating) | H+ + Malonyl-acyl-carrierprotein- + Dodecanoyl-ACP -> CO2 + 3-oxotetradecanoyl-acp + ACP | cytosol | 2.3.1.179, 2.3.1.41 | scaffold00025_19443_20684 or scaffold00025_14678_15601 | -
butyryl-[acyl-carrier protein]:malonyl-[acyl-carrier-protein] C-acyltransferase (decarboxylating) | H+ + Malonyl-acyl-carrierprotein- + Butyryl-ACP -> CO2 + 3-Oxohexanoyl-[acp] + ACP | cytosol | 2.3.1.179, 2.3.1.41 | scaffold00025_19443_20684 or scaffold00025_14678_15601 | -
Decanoyl-[acyl-carrier protein]:malonyl-[acyl-carrier-protein] C-acyltransferase (decarboxylating) | H+ + Malonyl-acyl-carrierprotein- + Decanoyl-ACP -> CO2 + 3-oxododecanoyl-acp + ACP | cytosol | 2.3.1.179, 2.3.1.41 | scaffold00025_19443_20684 or scaffold00025_14678_15601 | -
hexanoyl-[acyl-carrier protein]:malonyl-[acyl-carrier-protein] C-acyltransferase (decarboxylating) | H+ + Malonyl-acyl-carrierprotein- + Hexanoyl-ACP -> CO2 + 3-oxooctanoyl-acp + ACP | cytosol | 2.3.1.179, 2.3.1.41 | scaffold00025_19443_20684 or scaffold00025_14678_15601 | -
3-oxoacyl-[acyl-carrier-protein] synthase (n-C12:1) | H+ + Malonyl-acyl-carrierprotein- + cis-dec-3-enoyl-[acyl-carrier protein] -> CO2 + ACP + 3-oxo-cis-dodec-5-enoyl-[acyl-carrier protein] | cytosol | 2.3.1.179, 2.3.1.41 | scaffold00025_19443_20684 | -
3-oxoacyl-[acyl-carrier-protein] reductase (n-C12:1) | H+ + NADPH + 3-oxo-cis-dodec-5-enoyl-[acyl-carrier protein] <-> NADP + (R)-3-hydroxy-cis-dodec-5-enoyl-[acyl-carrier protein] | cytosol | 1.1.1.100 | scaffold00025_18682_19395 | -
3-oxoacyl-[acyl-carrier-protein] synthase (n-C14:1) | H+ + Malonyl-acyl-carrierprotein- + cis-dodec-5-enoyl-[acyl-carrier protein] -> CO2 + ACP + 3-oxo-cis-myristol-7-eoyl-[acyl-carrier protein] | cytosol | 2.3.1.179, 2.3.1.41 | scaffold00025_19443_20684 | -
3-oxoacyl-[acyl-carrier-protein] reductase (n-C14:1) | H+ + NADPH + 3-oxo-cis-myristol-7-eoyl-[acyl-carrier protein] <-> NADP + (R)-3-hydroxy-cis-myristol-7-eoyl-[acyl-carrier protein] | cytosol | 1.1.1.100 | scaffold00025_18682_19395 | -
3-oxoacyl-[acyl-carrier-protein] synthase (n-C16:1) | H+ + Malonyl-acyl-carrierprotein- + Tetradecenoyl-ACP -> CO2 + ACP + 3-oxo-cis-palm-9-eoyl-[acyl-carrier protein] | cytosol | 2.3.1.179, 2.3.1.41 | scaffold00025_19443_20684 | -
3-oxoacyl-[acyl-carrier-protein] reductase (n-C16:1) | H+ + NADPH + 3-oxo-cis-palm-9-eoyl-[acyl-carrier protein] <-> NADP + (R)-3-hydroxy-cis-palm-9-eoyl-[acyl-carrier protein] | cytosol | 1.1.1.100 | scaffold00025_18682_19395 | -
3-oxoacyl-[acyl-carrier-protein] synthase (n-C18:0) | H+ + Malonyl-acyl-carrierprotein- + Palmitoyl-ACP -> CO2 + ACP + 3-Oxooctadecanoyl-[acyl-carrier protein] | cytosol | 2.3.1.179, 2.3.1.41 | scaffold00025_19443_20684 | -
3-oxoacyl-[acyl-carrier-protein] reductase (n-C18:0) | H+ + NADPH + 3-Oxooctadecanoyl-[acyl-carrier protein] <-> NADP + R-3-Hydroxyoctadecanoyl-acyl-carrierprotein- | cytosol | 1.1.1.100 | scaffold00025_18682_19395 | -
3-oxoacyl-[acyl-carrier-protein] synthase (n-C18:1) | H+ + Malonyl-acyl-carrierprotein- + Hexadecenoyl-ACP -> CO2 + ACP + 3-oxo-cis-vacc-11-enoyl-[acyl-carrier protein] | cytosol | 2.3.1.179, 2.3.1.41 | scaffold00025_19443_20684 | -
3-oxoacyl-[acyl-carrier-protein] reductase (n-C18:1) | H+ + NADPH + 3-oxo-cis-vacc-11-enoyl-[acyl-carrier protein] <-> NADP + (R)-3-hydroxy-cis-vacc-11-enoyl-[acyl-carrier protein] | cytosol | 1.1.1.100 | scaffold00025_18682_19395 | -
b-ketoacyl synthetase (Iso-C14:0) | 12 H+ + 8 NADPH + 4 Malonyl-acyl-carrierprotein- + Iso-C6:0 ACP -> 4 H2O + 4 CO2 + 8 NADP + 4 ACP + Iso-C14:0 ACP | cytosol | 2.3.1.179, 2.3.1.41 | scaffold00025_19443_20684 | -
b-ketoacyl synthetase (Iso-C15:0) | 12 H+ + 8 NADPH + 4 Malonyl-acyl-carrierprotein- + Iso-C7:0 ACP -> 4 H2O + 4 CO2 + 8 NADP + 4 ACP + iso-C15:0 ACP | cytosol | 2.3.1.179, 2.3.1.41 | scaffold00025_19443_20684 | -
b-ketoacyl synthetase (C15:0) | 15 H+ + 10 NADPH + 5 Malonyl-acyl-carrierprotein- + Fatty Acid (n-C5:0 ACP) -> 5 H2O + 5 CO2 + 10 NADP + 5 ACP + pentadecanoyl-ACP (n-C15:0ACP) | cytosol | 2.3.1.179, 2.3.1.41 | scaffold00025_19443_20684 | -
b-ketoacyl synthetase (Iso-C16:0) | 15 H+ + 10 NADPH + 5 Malonyl-acyl-carrierprotein- + Iso-C6:0 ACP -> 5 H2O + 5 CO2 + 10 NADP + 5 ACP + Iso-C16:0 ACP | cytosol | 2.3.1.179, 2.3.1.41 | scaffold00025_19443_20684 | -
b-ketoacyl synthetase (C17:0) | 18 H+ + 12 NADPH + 6 Malonyl-acyl-carrierprotein- + Fatty Acid (n-C5:0 ACP) -> 6 H2O + 6 CO2 + 12 NADP + 6 ACP + heptadecanoyl-ACP (n-C17:0ACP) | cytosol | 2.3.1.179, 2.3.1.41 | scaffold00025_19443_20684 | -
MALONYL-ACPDECARBOX-RXN | H+ + Malonyl-acyl-carrierprotein- -> CO2 + Acetyl-ACP | cytosol | 2.3.1.179, 2.3.1.41 | scaffold00025_19443_20684 | -
Acyl-[acyl-carrier-protein]:malonyl-[acyl-carrier-protein] C-acyltransferase (decarboxylating) | H+ + Malonyl-acyl-carrierprotein- + Acetyl-ACP -> CO2 + Acetoacetyl-ACP + ACP | cytosol | 2.3.1.179, 2.3.1.41 | scaffold00025_19443_20684 or scaffold00025_14678_15601 | -